A KEGG organism pathway
Organism: Rahnella aquatilis CIP 78.65 = ATCC 33071 (Prokaryotes > Bacteria > Enterobacteria > Rahnella)
Derived from the reference map by orthology, which does not show that the pathway is active here.

Reaction sequence 1
Step 1: ADP => dADP. dADP + Thioredoxin disulfide + H2O <=> Thioredoxin + ADP (R02017, EC 1.17.4.1). Catalysed by ribonucleoside-diphosphate reductase alpha chain: Rahaq2_0801, Rahaq2_1362; ribonucleoside-diphosphate reductase beta chain: Rahaq2_0800, Rahaq2_1361.
Step 2: dADP <=> dATP. ATP + dADP <=> ADP + dATP (R01137, EC 2.7.4.6). Catalysed by nucleoside-diphosphate kinase: Rahaq2_1108.
Step 3: New starting compound: GDP => dGDP. dGDP + Thioredoxin disulfide + H2O <=> GDP + Thioredoxin (R02019, EC 1.17.4.1). Catalysed by ribonucleoside-diphosphate reductase alpha chain: Rahaq2_0801, Rahaq2_1362; ribonucleoside-diphosphate reductase beta chain: Rahaq2_0800, Rahaq2_1361.
Step 4: dGDP <=> dGTP. ATP + dGDP <=> ADP + dGTP (R01857, EC 2.7.4.6). Catalysed by nucleoside-diphosphate kinase: Rahaq2_1108.
Step 5: New starting compound: CDP => dCDP. dCDP + Thioredoxin disulfide + H2O <=> Thioredoxin + CDP (R02024, EC 1.17.4.1). Catalysed by ribonucleoside-diphosphate reductase alpha chain: Rahaq2_0801, Rahaq2_1362; ribonucleoside-diphosphate reductase beta chain: Rahaq2_0800, Rahaq2_1361.
Step 6: dCDP <=> dCTP. ATP + dCDP <=> ADP + dCTP (R02326, EC 2.7.4.6). Catalysed by nucleoside-diphosphate kinase: Rahaq2_1108.
Step 7: New starting compound: UDP <=> dUDP. dUDP + Thioredoxin disulfide + H2O <=> Thioredoxin + UDP (R02018, EC 1.17.4.1). Catalysed by ribonucleoside-diphosphate reductase alpha chain: Rahaq2_0801, Rahaq2_1362; ribonucleoside-diphosphate reductase beta chain: Rahaq2_0800, Rahaq2_1361.
Step 8: dUDP <=> dUTP. ATP + dUDP <=> ADP + dUTP (R02331, EC 2.7.4.6). Catalysed by nucleoside-diphosphate kinase: Rahaq2_1108.

Reaction sequence 2
Step 1: UDP <=> dUDP. Reaction R02018 (Rahaq2_0801, Rahaq2_1362, Rahaq2_0800, Rahaq2_1361), as in step 7 of reaction sequence 1.
Step 2: dUDP <=> dUTP. Reaction R02331 (Rahaq2_1108), as in step 8 of reaction sequence 1.
Step 3: dUTP => dUMP. dUTP + H2O <=> dUMP + Diphosphate (R02100, EC 3.6.1.23). Catalysed by dUTP diphosphatase: Rahaq2_4478.
Step 4: dUMP => dTMP. dUMP + 5,10-Methylenetetrahydrofolate <=> Dihydrofolate + dTMP (R02101, EC 2.1.1.45). Catalysed by thymidylate synthase: Rahaq2_0892.
Step 5: dTMP => dTDP. ATP + dTMP <=> ADP + dTDP (R02094, EC 2.7.4.9). Catalysed by dTMP kinase: Rahaq2_2972.
Step 6: dTDP <=> dTTP. ATP + dTDP <=> ADP + dTTP (R02093, EC 2.7.4.6). Catalysed by nucleoside-diphosphate kinase: Rahaq2_1108.

Reaction sequence 3
Step 1: IMP => Xanthosine 5'-phosphate. IMP + NAD+ + H2O <=> Xanthosine 5'-phosphate + NADH + H+ (R01130, EC 1.1.1.205). Catalysed by IMP dehydrogenase: Rahaq2_1125.
Step 2: Xanthosine 5'-phosphate => GMP. ATP + Xanthosine 5'-phosphate + Ammonia <=> AMP + Diphosphate + GMP (R01230, EC 6.3.5.2). Catalysed by GMP synthase (glutamine-hydrolysing): Rahaq2_0565, Rahaq2_1126. Alternatively: ATP + Xanthosine 5'-phosphate + L-Glutamine + H2O <=> AMP + Diphosphate + GMP + L-Glutamate (R01231, EC 6.3.5.2). Catalysed by GMP synthase (glutamine-hydrolysing): Rahaq2_0565, Rahaq2_1126.
Step 3: GMP <=> GDP. ATP + GMP <=> ADP + GDP (R00332, EC 2.7.4.8). Catalysed by guanylate kinase: Rahaq2_4489.
Step 4: GDP <=> GTP. ATP + GDP <=> ADP + GTP (R00330, EC 2.7.4.6). Catalysed by nucleoside-diphosphate kinase: Rahaq2_1108.

Reaction sequence 4
Step 1: UMP <=> UDP. ATP + UMP <=> ADP + UDP (R00158, EC 2.7.4.22). Catalysed by uridylate kinase: Rahaq2_0928.
Step 2: UDP <=> UTP. ATP + UDP <=> ADP + UTP (R00156, EC 2.7.4.6). Catalysed by nucleoside-diphosphate kinase: Rahaq2_1108.
Step 3: UTP => CTP. ATP + UTP + Ammonia <=> ADP + Orthophosphate + CTP (R00571, EC 6.3.4.2). Catalysed by CTP synthase: Rahaq2_0682, Rahaq2_1009. Alternatively: ATP + UTP + L-Glutamine + H2O <=> ADP + Orthophosphate + CTP + L-Glutamate (R00573, EC 6.3.4.2). Catalysed by CTP synthase: Rahaq2_0682, Rahaq2_1009.
Step 4: CTP <=> CDP. ATP + CDP <=> ADP + CTP (R00570, EC 2.7.4.6). Catalysed by nucleoside-diphosphate kinase: Rahaq2_1108.

Reaction sequence 5 (genes listed for only part of it)
Step 1: AMP => IMP. Reaction R00181. No gene is listed for this step.
Step 2: IMP => Inosine. IMP + H2O <=> Inosine + Orthophosphate (R01126, EC 3.1.3.5, 3.1.3.-). Catalysed by 5'-nucleotidase: Rahaq2_3218; 5'/3'-nucleotidase: Rahaq2_0700; GMP/IMP 5'-nucleotidase: Rahaq2_0279.
Step 3: From the substrate of step 1: AMP => Adenosine. AMP + H2O <=> Adenosine + Orthophosphate (R00183, EC 3.1.3.5). Catalysed by 5'-nucleotidase: Rahaq2_3218; 5'/3'-nucleotidase: Rahaq2_0700.
Step 4: Adenosine => Inosine. Adenosine + H2O <=> Inosine + Ammonia (R01560, EC 3.5.4.4). Catalysed by adenosine deaminase: Rahaq2_2290; purine-nucleoside/S-methyl-5'-thioadenosine phosphorylase / adenosine deaminase: Rahaq2_0767.
Step 5: Inosine <=> Hypoxanthine. Inosine + Orthophosphate <=> Hypoxanthine + alpha-D-Ribose 1-phosphate (R01863, EC 2.4.2.1). Catalysed by purine-nucleoside phosphorylase: Rahaq2_3918; purine-nucleoside/S-methyl-5'-thioadenosine phosphorylase / adenosine deaminase: Rahaq2_0767; purine/pyrimidine-nucleoside phosphorylase: Rahaq2_3481.
Step 6: Hypoxanthine => Xanthine. Hypoxanthine + NAD+ + H2O <=> Xanthine + NADH + H+ (R01768, EC 1.17.1.4). Catalysed by xanthine dehydrogenase YagR molybdenum-binding subunit: Rahaq2_1048; xanthine dehydrogenase YagS FAD-binding subunit: Rahaq2_1049; xanthine dehydrogenase small subunit: Rahaq2_2312; xanthine dehydrogenase large subunit: Rahaq2_2313; xanthine dehydrogenase YagT iron-sulfur-binding subunit: Rahaq2_1050.
Step 7: Xanthine => Urate. Xanthine + NAD+ + H2O <=> Urate + NADH + H+ (R02103, EC 1.17.1.4). Catalysed by xanthine dehydrogenase YagR molybdenum-binding subunit: Rahaq2_1048; xanthine dehydrogenase YagS FAD-binding subunit: Rahaq2_1049; xanthine dehydrogenase small subunit: Rahaq2_2312; xanthine dehydrogenase large subunit: Rahaq2_2313; xanthine dehydrogenase YagT iron-sulfur-binding subunit: Rahaq2_1050.

Reaction sequence 6
Step 1: IMP => N6-(1,2-Dicarboxyethyl)-AMP. GTP + IMP + L-Aspartate <=> GDP + Orthophosphate + N6-(1,2-Dicarboxyethyl)-AMP (R01135, EC 6.3.4.4). Catalysed by adenylosuccinate synthase: Rahaq2_0460.
Step 2: N6-(1,2-Dicarboxyethyl)-AMP => AMP. N6-(1,2-Dicarboxyethyl)-AMP <=> Fumarate + AMP (R01083, EC 4.3.2.2). Catalysed by adenylosuccinate lyase: Rahaq2_2949.
Step 3: AMP <=> ADP. ATP + AMP <=> 2 ADP (R00127, EC 2.7.4.3). Catalysed by adenylate kinase: Rahaq2_3385.
Step 4: ADP <=> ATP. ATP + NDP <=> ADP + Nucleoside triphosphate (R00331, EC 2.7.4.6). Catalysed by nucleoside-diphosphate kinase: Rahaq2_1108.

Reaction sequence 7
Step 1: GMP => Guanosine. GMP + H2O <=> Guanosine + Orthophosphate (R01227, EC 3.1.3.5, 3.1.3.-). Catalysed by 5'-nucleotidase: Rahaq2_3218; 5'/3'-nucleotidase: Rahaq2_0700; GMP/IMP 5'-nucleotidase: Rahaq2_0279.
Step 2: Guanosine <=> Guanine. Guanosine + Orthophosphate <=> Guanine + alpha-D-Ribose 1-phosphate (R02147, EC 2.4.2.1). Catalysed by purine-nucleoside phosphorylase: Rahaq2_3918; purine-nucleoside/S-methyl-5'-thioadenosine phosphorylase / adenosine deaminase: Rahaq2_0767; purine/pyrimidine-nucleoside phosphorylase: Rahaq2_3481.
Step 3: Guanine => Xanthine. Guanine + H2O <=> Xanthine + Ammonia (R01676, EC 3.5.4.3). Catalysed by guanine deaminase: Rahaq2_2310.
Step 4: Xanthine => Urate. Reaction R02103 (Rahaq2_1048, Rahaq2_1049, Rahaq2_2312, Rahaq2_2313, Rahaq2_1050), as in step 7 of reaction sequence 5.

Further reactions
* AMP => Adenine. AMP + H2O <=> Adenine + D-Ribose 5-phosphate (R00182, EC 3.2.2.4). Catalysed by AMP nucleosidase: Rahaq2_1671; pyrimidine/purine-5'-nucleotide nucleosidase: Rahaq2_0914.
* Adenine <=> AMP. AMP + Diphosphate <=> Adenine + 5-Phospho-alpha-D-ribose 1-diphosphate (R00190, EC 2.4.2.7). Catalysed by adenine phosphoribosyltransferase: Rahaq2_3391.
* Adenine => Hypoxanthine. Adenine + H2O <=> Hypoxanthine + Ammonia (R01244, EC 3.5.4.2). Catalysed by adenine deaminase: Rahaq2_3409.
* Hypoxanthine => IMP. IMP + Diphosphate <=> Hypoxanthine + 5-Phospho-alpha-D-ribose 1-diphosphate (R01132, EC 2.4.2.8). Catalysed by hypoxanthine phosphoribosyltransferase: Rahaq2_3771.
* GMP => IMP. IMP + Ammonia + NADP+ <=> GMP + NADPH + H+ (R01134, EC 1.7.1.7). Catalysed by GMP reductase: Rahaq2_3812.
* dGTP => Deoxyguanosine. dGTP + H2O <=> Deoxyguanosine + Triphosphate (R01856, EC 3.1.5.1). Catalysed by dGTPase: Rahaq2_3730.
* dGMP => Deoxyguanosine. dGMP + H2O <=> Deoxyguanosine + Orthophosphate (R01968, EC 3.1.3.5, 3.1.3.89). Catalysed by 5'-nucleotidase: Rahaq2_3218; 5'/3'-nucleotidase: Rahaq2_0700; 5'-deoxynucleotidase: Rahaq2_1331.
* Deoxyguanosine <=> Guanine. Deoxyguanosine + Orthophosphate <=> Guanine + 2-Deoxy-D-ribose 1-phosphate (R01969, EC 2.4.2.1). Catalysed by purine-nucleoside phosphorylase: Rahaq2_3918.
* Guanine => GMP. GMP + Diphosphate <=> Guanine + 5-Phospho-alpha-D-ribose 1-diphosphate (R01229, EC 2.4.2.22, 2.4.2.8). Catalysed by hypoxanthine phosphoribosyltransferase: Rahaq2_3771; xanthine phosphoribosyltransferase: Rahaq2_1031.
* dGMP <=> dGDP. ATP + dGMP <=> ADP + dGDP (R02090, EC 2.7.4.8). Catalysed by guanylate kinase: Rahaq2_4489.
* CMP => Cytosine. CMP + H2O <=> Cytosine + D-Ribose 5-phosphate (R00510, EC 3.2.2.10). Catalysed by pyrimidine/purine-5'-nucleotide nucleosidase: Rahaq2_0914.
* Cytosine => Uracil. Cytosine + H2O <=> Uracil + Ammonia (R00974, EC 3.5.4.1). Catalysed by cytosine/creatinine deaminase: Rahaq2_0297, Rahaq2_1935.
* Uracil => UMP. UMP + Diphosphate <=> Uracil + 5-Phospho-alpha-D-ribose 1-diphosphate (R00966, EC 2.4.2.9). Catalysed by uracil phosphoribosyltransferase: Rahaq2_3348.
* UMP => Uridine. UMP + H2O <=> Uridine + Orthophosphate (R00963, EC 3.1.3.5). Catalysed by 5'-nucleotidase: Rahaq2_3218; 5'/3'-nucleotidase: Rahaq2_0700.
* Uridine => UMP. ATP + Uridine <=> ADP + UMP (R00964, EC 2.7.1.48). Catalysed by uridine kinase: Rahaq2_1825.
* UMP => Uracil. UMP + H2O <=> Uracil + D-Ribose 5-phosphate (R12955, EC 3.2.2.10). Catalysed by pyrimidine/purine-5'-nucleotide nucleosidase: Rahaq2_0914.
* Uridine => UMP. GTP + Uridine <=> GDP + UMP (R00968, EC 2.7.1.48). Catalysed by uridine kinase: Rahaq2_1825.
* Uridine => Uracil. Uridine + H2O <=> Uracil + D-Ribose (R01080, EC 3.2.2.3). Catalysed by inosine/uridine nucleosidase: Rahaq2_1158.
* Uridine <=> Uracil. Uridine + Orthophosphate <=> Uracil + alpha-D-Ribose 1-phosphate (R01876, EC 2.4.2.2, 2.4.2.3). Catalysed by uridine phosphorylase: Rahaq2_4282; purine/pyrimidine-nucleoside phosphorylase: Rahaq2_3481.
* CMP => Cytidine. CMP + H2O <=> Cytidine + Orthophosphate (R00511, EC 3.1.3.5). Catalysed by 5'-nucleotidase: Rahaq2_3218; 5'/3'-nucleotidase: Rahaq2_0700.
* Cytidine => CMP. ATP + Cytidine <=> ADP + CMP (R00513, EC 2.7.1.48). Catalysed by uridine kinase: Rahaq2_1825.
* CMP <=> CDP. ATP + CMP <=> ADP + CDP (R00512, EC 2.7.4.25). Catalysed by CMP/dCMP kinase: Rahaq2_1564.
* Cytidine => CMP. GTP + Cytidine <=> GDP + CMP (R00517, EC 2.7.1.48). Catalysed by uridine kinase: Rahaq2_1825.
* Cytidine => Uridine. Cytidine + H2O <=> Uridine + Ammonia (R01878, EC 3.5.4.5). Catalysed by cytidine deaminase: Rahaq2_1480.
* Cytidine <=> Cytosine. Cytidine + Orthophosphate <=> Cytosine + alpha-D-Ribose 1-phosphate (R02296, EC 2.4.2.2). Catalysed by purine/pyrimidine-nucleoside phosphorylase: Rahaq2_3481.
* dCTP => dCMP. dCTP + H2O <=> dCMP + Diphosphate (R01668, EC 3.6.1.65). Catalysed by (d)CTP diphosphatase: Rahaq2_2191.
* dUMP => dUDP. ATP + dUMP <=> ADP + dUDP (R02098, EC 2.7.4.9). Catalysed by dTMP kinase: Rahaq2_2972.
* dUMP => Deoxyuridine. dUMP + H2O <=> Deoxyuridine + Orthophosphate (R02102, EC 3.1.3.5, 3.1.3.89). Catalysed by 5'-nucleotidase: Rahaq2_3218; 5'/3'-nucleotidase: Rahaq2_0700; 5'-deoxynucleotidase: Rahaq2_1331.
* Deoxyuridine => dUMP. ATP + Deoxyuridine <=> ADP + dUMP (R02099, EC 2.7.1.21). Catalysed by thymidine kinase: Rahaq2_2032.
* dCMP => Deoxycytidine. dCMP + H2O <=> Deoxycytidine + Orthophosphate (R01664, EC 3.1.3.5, 3.1.3.89). Catalysed by 5'-nucleotidase: Rahaq2_3218; 5'/3'-nucleotidase: Rahaq2_0700; 5'-deoxynucleotidase: Rahaq2_1331.
* dCMP <=> dCDP. ATP + dCMP <=> ADP + dCDP (R01665, EC 2.7.4.25). Catalysed by CMP/dCMP kinase: Rahaq2_1564.
* Deoxycytidine => Deoxyuridine. Deoxycytidine + H2O <=> Deoxyuridine + Ammonia (R02485, EC 3.5.4.5). Catalysed by cytidine deaminase: Rahaq2_1480.
* dCTP => dUTP. dCTP + H2O <=> dUTP + Ammonia (R02325, EC 3.5.4.13). Catalysed by dCTP deaminase: Rahaq2_1826.
* dTMP => Thymidine. dTMP + H2O <=> Thymidine + Orthophosphate (R01569, EC 3.1.3.5, 3.1.3.89). Catalysed by 5'-nucleotidase: Rahaq2_3218; 5'/3'-nucleotidase: Rahaq2_0700; 5'-deoxynucleotidase: Rahaq2_1331.
* Thymidine => dTMP. ATP + Thymidine <=> ADP + dTMP (R01567, EC 2.7.1.21). Catalysed by thymidine kinase: Rahaq2_2032.
* dTMP => Thymine. dTMP + H2O <=> Thymine + 2-Deoxy-D-ribose 1-phosphate (R12956, EC 3.2.2.10). Catalysed by pyrimidine/purine-5'-nucleotide nucleosidase: Rahaq2_0914.
* Thymidine <=> Thymine. Thymidine + Orthophosphate <=> Thymine + 2-Deoxy-D-ribose 1-phosphate (R01570, EC 2.4.2.2, 2.4.2.4). Catalysed by thymidine phosphorylase: Rahaq2_3920; purine/pyrimidine-nucleoside phosphorylase: Rahaq2_3481.
* dTTP => dTMP. dTTP + H2O <=> dTMP + Diphosphate (R11323, EC 3.6.1.9, 3.6.1.-). Catalysed by nucleoside triphosphate diphosphatase: Rahaq2_0681; nucleoside triphosphate pyrophosphatase: Rahaq2_4114.
* Inosine <=> IMP. ATP + Inosine <=> ADP + IMP (R01131, EC 2.7.1.73). Catalysed by inosine kinase: Rahaq2_3383.
* Inosine => Hypoxanthine. Inosine + H2O <=> Hypoxanthine + D-Ribose (R01770, EC 3.2.2.2). Catalysed by inosine/uridine nucleosidase: Rahaq2_1158.
* Adenosine <=> Adenine. Adenosine + Orthophosphate <=> Adenine + alpha-D-Ribose 1-phosphate (R01561, EC 2.4.2.1). Catalysed by purine-nucleoside phosphorylase: Rahaq2_3918; purine-nucleoside/S-methyl-5'-thioadenosine phosphorylase / adenosine deaminase: Rahaq2_0767; purine/pyrimidine-nucleoside phosphorylase: Rahaq2_3481.
* Xanthine => Xanthosine 5'-phosphate. Xanthosine 5'-phosphate + Diphosphate <=> Xanthine + 5-Phospho-alpha-D-ribose 1-diphosphate (R02142, EC 2.4.2.22, 2.4.2.8). Catalysed by hypoxanthine phosphoribosyltransferase: Rahaq2_3771; xanthine phosphoribosyltransferase: Rahaq2_1031.
* Xanthosine 5'-phosphate => Xanthosine. Xanthosine 5'-phosphate + H2O <=> Xanthosine + Orthophosphate (R02719, EC 3.1.3.5). Catalysed by 5'-nucleotidase: Rahaq2_3218; 5'/3'-nucleotidase: Rahaq2_0700.
* Xanthosine <=> Xanthine. Xanthosine + Orthophosphate <=> Xanthine + alpha-D-Ribose 1-phosphate (R02297, EC 2.4.2.1). Catalysed by purine-nucleoside phosphorylase: Rahaq2_3918; purine/pyrimidine-nucleoside phosphorylase: Rahaq2_3481.
* ATP => AMP. ATP + H2O <=> AMP + Diphosphate (R00087, EC 3.6.1.9). Catalysed by nucleoside triphosphate diphosphatase: Rahaq2_0681.
* ATP => dATP. ATP + Formate <=> dATP + CO2 + H2O (R11634, EC 1.1.98.6). Catalysed by ribonucleoside-triphosphate reductase (formate): Rahaq2_0552.
* GTP => GMP. GTP + H2O <=> GMP + Diphosphate (R00426, EC 3.6.1.9). Catalysed by nucleoside triphosphate diphosphatase: Rahaq2_0681.
* GTP => dGTP. GTP + Formate <=> dGTP + CO2 + H2O (R11633, EC 1.1.98.6). Catalysed by ribonucleoside-triphosphate reductase (formate): Rahaq2_0552.
* UTP => UMP. UTP + H2O <=> UMP + Diphosphate (R00662, EC 3.6.1.9, 3.6.1.-). Catalysed by nucleoside triphosphate diphosphatase: Rahaq2_0681; nucleoside triphosphate pyrophosphatase: Rahaq2_4114; UTP pyrophosphatase: Rahaq2_0567.
* UTP => dUTP. UTP + Formate <=> dUTP + CO2 + H2O (R11635, EC 1.1.98.6). Catalysed by ribonucleoside-triphosphate reductase (formate): Rahaq2_0552.
* CTP => CMP. CTP + H2O <=> CMP + Diphosphate (R00515, EC 3.6.1.65, 3.6.1.9, 3.6.1.-). Catalysed by nucleoside triphosphate diphosphatase: Rahaq2_0681; nucleoside triphosphate pyrophosphatase: Rahaq2_4114; (d)CTP diphosphatase: Rahaq2_2191.
* CTP => dCTP. CTP + Formate <=> dCTP + CO2 + H2O (R11636, EC 1.1.98.6). Catalysed by ribonucleoside-triphosphate reductase (formate): Rahaq2_0552.
* Guanosine <=> GMP. ATP + Guanosine <=> ADP + GMP (R01228, EC 2.7.1.73). Catalysed by inosine kinase: Rahaq2_3383.
* XTP => Xanthosine 5'-phosphate. XTP + H2O <=> Xanthosine 5'-phosphate + Diphosphate (R02720, EC 3.6.1.66). Catalysed by XTP/dITP diphosphohydrolase: Rahaq2_3631.
* dIDP <=> dITP. ATP + dIDP <=> ADP + dITP (R03530, EC 2.7.4.6). Catalysed by nucleoside-diphosphate kinase: Rahaq2_1108.
* dITP => 2'-Deoxyinosine 5'-phosphate. dITP + H2O <=> 2'-Deoxyinosine 5'-phosphate + Diphosphate (R03531, EC 3.6.1.66). Catalysed by XTP/dITP diphosphohydrolase: Rahaq2_3631.
* 2'-Deoxyinosine 5'-phosphate => Deoxyinosine. 2'-Deoxyinosine 5'-phosphate + H2O <=> Deoxyinosine + Orthophosphate (R12958, EC 3.1.3.5, 3.1.3.89). Catalysed by 5'-nucleotidase: Rahaq2_3218; 5'/3'-nucleotidase: Rahaq2_0700; 5'-deoxynucleotidase: Rahaq2_1331.
* Deoxyinosine <=> Hypoxanthine. Deoxyinosine + Orthophosphate <=> Hypoxanthine + 2-Deoxy-D-ribose 1-phosphate (R02748, EC 2.4.2.1). Catalysed by purine-nucleoside phosphorylase: Rahaq2_3918.
* XTP => XDP. XTP + H2O <=> XDP + Orthophosphate (R12589, EC 3.6.1.73). Catalysed by inosine/xanthosine triphosphatase: Rahaq2_3902.
* ITP => IDP. ITP + H2O <=> IDP + Orthophosphate (R00719, EC 3.6.1.73). Catalysed by inosine/xanthosine triphosphatase: Rahaq2_3902.
* IDP <=> ITP. ATP + IDP <=> ADP + ITP (R00722, EC 2.7.4.6). Catalysed by nucleoside-diphosphate kinase: Rahaq2_1108.
* dAMP <=> dADP. ATP + dAMP <=> ADP + dADP (R01547, EC 2.7.4.3). Catalysed by adenylate kinase: Rahaq2_3385.
* dAMP => Deoxyadenosine. dAMP + H2O <=> Deoxyadenosine + Orthophosphate (R02088, EC 3.1.3.5, 3.1.3.89). Catalysed by 5'-nucleotidase: Rahaq2_3218; 5'/3'-nucleotidase: Rahaq2_0700; 5'-deoxynucleotidase: Rahaq2_1331.
* Deoxyadenosine => Deoxyinosine. Deoxyadenosine + H2O <=> Deoxyinosine + Ammonia (R02556, EC 3.5.4.4). Catalysed by adenosine deaminase: Rahaq2_2290.
* Deoxyadenosine <=> Adenine. Deoxyadenosine + Orthophosphate <=> Adenine + 2-Deoxy-D-ribose 1-phosphate (R02557, EC 2.4.2.1). Catalysed by purine-nucleoside phosphorylase: Rahaq2_3918.

The pathway described above: Nucleotide metabolism - Rahnella aquatilis CIP 78.65 = ATCC 33071
KEGG pathway raq01232
Class: Pathway map

Modules complete in this genome
* Adenine ribonucleotide biosynthesis, IMP => ADP,ATP (M00049)
* Guanine ribonucleotide biosynthesis, IMP => GDP,GTP (M00050)
* Pyrimidine ribonucleotide biosynthesis, UMP => UDP/UTP,CDP/CTP (M00052)
* Deoxyribonucleotide biosynthesis, ADP/GDP/CDP/UDP => dATP/dGTP/dCTP/dUTP (M00053)
* Pyrimidine deoxyribonucleotide biosynthesis, UDP => dTTP (M00938)
* Guanine ribonucleotide degradation, GMP => Urate (M00959)
* Adenine ribonucleotide degradation, AMP => Urate (M00958)
